Starch and sucrose metabolism in Pelagerythrobacter marensis
Subsystem of KBase model GCF_001028625.1, a genome-scale metabolic model of Pelagerythrobacter marensis. It holds 4 reactions and 4 genes.
The model file names no subsystems; reactions are grouped by the subsystem or pathway that their identifiers have in BiGG, VMH, KEGG or MetaCyc, so a group may be only a fragment of its pathway.

1. maltose glucohydrolase, EC 3.2.1.20
   H2O + Maltose => 2 D-Glucose  (cytosol)
   Genes: AM2010_RS01045

2. alpha,alpha-Trehalose-6-phosphate phosphoglucohydrolase, EC 3.2.1.122, 3.2.1.93
   D-Glucose + D-glucose-6-phosphate => H2O + Trehalose 6-phosphate  (cytosol)

3. cellobiose glucohydrolase, EC 3.2.1.21
   H2O + CELB => 2 beta-D-Glucose  (cytosol)
   Genes: (AM2010_RS01055 and AM2010_RS01075) or AM2010_RS10790

4. cellobiose glucohydrolase, EC 3.2.1.21, 3.2.1.74
   H2O + CELB => 2 D-Glucose  (cytosol)
   Genes: AM2010_RS01055 and AM2010_RS01075

Genes: AM2010_RS01045, AM2010_RS01055, AM2010_RS01075, AM2010_RS10790